A KEGG organism pathway
Organism: Mycobacterium canettii CIPT 140070008 (Prokaryotes > Bacteria > Actinomycetota > Mycobacterium)
Projected from a reference pathway through KEGG orthologs, so not all of it need apply to this organism.

Reaction sequence 1:
1) Pyruvate => (S)-2-Acetolactate. (S)-2-Acetolactate + CO2 <=> 2 Pyruvate (R00226, EC 2.2.1.6). Catalysed by acetolactate synthase I/II/III large subunit: ilvB (BN43_40716), BN43_70137, ilvX (BN43_90003); acetolactate synthase I/III small subunit: ilvH (BN43_40715).
2) (S)-2-Acetolactate <=> 3-Hydroxy-3-methyl-2-oxobutanoic acid (R05071, EC 1.1.1.86). Catalysed by ketol-acid reductoisomerase: ilvC (BN43_40714).
3) 3-Hydroxy-3-methyl-2-oxobutanoic acid => (R)-2,3-Dihydroxy-3-methylbutanoate. (R)-2,3-Dihydroxy-3-methylbutanoate + NADP+ <=> 3-Hydroxy-3-methyl-2-oxobutanoic acid + NADPH + H+ (R04440, EC 1.1.1.86). Catalysed by ketol-acid reductoisomerase: ilvC.
- Alternative to steps 2-3: (S)-2-Acetolactate => (R)-2,3-Dihydroxy-3-methylbutanoate. (R)-2,3-Dihydroxy-3-methylbutanoate + NADP+ <=> (S)-2-Acetolactate + NADPH + H+ (R04439, EC 1.1.1.86). Catalysed by ketol-acid reductoisomerase: ilvC.
4) (R)-2,3-Dihydroxy-3-methylbutanoate => 3-Methyl-2-oxobutanoic acid. (R)-2,3-Dihydroxy-3-methylbutanoate <=> 3-Methyl-2-oxobutanoic acid + H2O (R04441, EC 4.2.1.9). Catalysed by dihydroxy-acid dehydratase: ilvD (BN43_10215).
5) 3-Methyl-2-oxobutanoic acid <=> L-Valine. L-Valine + 2-Oxoglutarate <=> 3-Methyl-2-oxobutanoic acid + L-Glutamate (R01214, EC 2.6.1.42). Catalysed by branched-chain amino acid aminotransferase: ilvE (BN43_31444).
6) New starting compound: 2-Oxobutanoate => (S)-2-Aceto-2-hydroxybutanoate. Pyruvate + 2-Oxobutanoate <=> (S)-2-Aceto-2-hydroxybutanoate + CO2 (R08648, EC 2.2.1.6). Catalysed by acetolactate synthase I/II/III large subunit: ilvB, BN43_70137, ilvX; acetolactate synthase I/III small subunit: ilvH.
7) (S)-2-Aceto-2-hydroxybutanoate <=> (R)-3-Hydroxy-3-methyl-2-oxopentanoate (R05069, EC 1.1.1.86). Catalysed by ketol-acid reductoisomerase: ilvC.
8) (R)-3-Hydroxy-3-methyl-2-oxopentanoate => (R)-2,3-Dihydroxy-3-methylpentanoate. (R)-2,3-Dihydroxy-3-methylpentanoate + NADP+ <=> (R)-3-Hydroxy-3-methyl-2-oxopentanoate + NADPH + H+ (R05068, EC 1.1.1.86). Catalysed by ketol-acid reductoisomerase: ilvC.
9) (R)-2,3-Dihydroxy-3-methylpentanoate => (S)-3-Methyl-2-oxopentanoic acid. (R)-2,3-Dihydroxy-3-methylpentanoate <=> (S)-3-Methyl-2-oxopentanoic acid + H2O (R05070, EC 4.2.1.9). Catalysed by dihydroxy-acid dehydratase: ilvD.
10) (S)-3-Methyl-2-oxopentanoic acid <=> L-Isoleucine. L-Isoleucine + 2-Oxoglutarate <=> (S)-3-Methyl-2-oxopentanoic acid + L-Glutamate (R02199, EC 2.6.1.42). Catalysed by branched-chain amino acid aminotransferase: ilvE.

Reaction sequence 2:
1) L-Aspartate => 4-Phospho-L-aspartate. ATP + L-Aspartate <=> ADP + 4-Phospho-L-aspartate (R00480, EC 2.7.2.4). Catalysed by aspartate kinase: ask (BN43_90217).
2) 4-Phospho-L-aspartate => L-Aspartate 4-semialdehyde. L-Aspartate 4-semialdehyde + Orthophosphate + NADP+ <=> 4-Phospho-L-aspartate + NADPH + H+ (R02291, EC 1.2.1.11). Catalysed by aspartate-semialdehyde dehydrogenase: asd (BN43_90216).
3) L-Aspartate 4-semialdehyde => (2S,4S)-4-Hydroxy-2,3,4,5-tetrahydrodipicolinate. L-Aspartate 4-semialdehyde + Pyruvate <=> (2S,4S)-4-Hydroxy-2,3,4,5-tetrahydrodipicolinate + H2O (R10147, EC 4.3.3.7). Catalysed by 4-hydroxy-tetrahydrodipicolinate synthase: dapA (BN43_40437).
4) (2S,4S)-4-Hydroxy-2,3,4,5-tetrahydrodipicolinate => 2,3,4,5-Tetrahydrodipicolinate. 2,3,4,5-Tetrahydrodipicolinate + NAD+ + H2O <=> (2S,4S)-4-Hydroxy-2,3,4,5-tetrahydrodipicolinate + NADH + H+ (R04198, EC 1.17.1.8). Catalysed by 4-hydroxy-tetrahydrodipicolinate reductase: dapB (BN43_40460). Alternatively: 2,3,4,5-Tetrahydrodipicolinate + NADP+ + H2O <=> (2S,4S)-4-Hydroxy-2,3,4,5-tetrahydrodipicolinate + NADPH + H+ (R04199, EC 1.17.1.8). Catalysed by 4-hydroxy-tetrahydrodipicolinate reductase: dapB.
5) 2,3,4,5-Tetrahydrodipicolinate => N-Succinyl-2-L-amino-6-oxoheptanedioate. Succinyl-CoA + 2,3,4,5-Tetrahydrodipicolinate + H2O <=> CoA + N-Succinyl-2-L-amino-6-oxoheptanedioate (R04365, EC 2.3.1.117). Catalysed by 2,3,4,5-tetrahydropyridine-2,6-dicarboxylate N-succinyltransferase: BN43_30270.
6) N-Succinyl-2-L-amino-6-oxoheptanedioate => N-Succinyl-LL-2,6-diaminoheptanedioate. N-Succinyl-LL-2,6-diaminoheptanedioate + 2-Oxoglutarate <=> N-Succinyl-2-L-amino-6-oxoheptanedioate + L-Glutamate (R04475, EC 2.6.1.17). Catalysed by acetylornithine/N-succinyldiaminopimelate aminotransferase: argD (BN43_30774); N-succinyldiaminopimelate aminotransferase: BN43_20309.
7) N-Succinyl-LL-2,6-diaminoheptanedioate => LL-2,6-Diaminoheptanedioate. N-Succinyl-LL-2,6-diaminoheptanedioate + H2O <=> Succinate + LL-2,6-Diaminoheptanedioate (R02734, EC 3.5.1.18). Catalysed by succinyl-diaminopimelate desuccinylase: dapE (BN43_30271).
8) LL-2,6-Diaminoheptanedioate <=> meso-2,6-Diaminoheptanedioate (R02735, EC 5.1.1.7). Catalysed by diaminopimelate epimerase: dapF (BN43_40406).
9) meso-2,6-Diaminoheptanedioate => L-Lysine. meso-2,6-Diaminoheptanedioate <=> L-Lysine + CO2 (R00451, EC 4.1.1.20). Catalysed by diaminopimelate decarboxylase: lysA (BN43_30381).

Reaction sequence 3 (genes listed for only part of it):
1) L-Aspartate => 4-Phospho-L-aspartate. Reaction R00480 (ask), as in step 1 of reaction sequence 2.
2) 4-Phospho-L-aspartate => L-Aspartate 4-semialdehyde. Reaction R02291 (asd), as in step 2 of reaction sequence 2.
3) L-Aspartate 4-semialdehyde => L-Homoserine. L-Homoserine + NAD+ <=> L-Aspartate 4-semialdehyde + NADH + H+ (R01773, EC 1.1.1.3). Catalysed by homoserine dehydrogenase: thrA (BN43_30382). Alternatively: L-Homoserine + NADP+ <=> L-Aspartate 4-semialdehyde + NADPH + H+ (R01775, EC 1.1.1.3). Catalysed by homoserine dehydrogenase: thrA.
4) L-Homoserine => O-Succinyl-L-homoserine. Succinyl-CoA + L-Homoserine <=> CoA + O-Succinyl-L-homoserine (R01777, EC 2.3.1.46). Catalysed by homoserine O-acetyltransferase/O-succinyltransferase: metX (BN43_60364).
5) O-Succinyl-L-homoserine => L-Cystathionine. O-Succinyl-L-homoserine + L-Cysteine <=> L-Cystathionine + Succinate (R03260, EC 2.5.1.48). Catalysed by cystathionine gamma-synthase: metB (BN43_30133).
6) From the product of step 3: L-Homoserine => O-Phospho-L-homoserine. ATP + L-Homoserine <=> ADP + O-Phospho-L-homoserine (R01771, EC 2.7.1.39). Catalysed by homoserine kinase: thrB (BN43_30384).
7) O-Phospho-L-homoserine => L-Cystathionine. Reaction R13363. No gene is listed for this step.
8) L-Cystathionine => L-Homocysteine. L-Cystathionine + H2O <=> L-Homocysteine + Ammonia + Pyruvate (R01286, EC 4.4.1.13). Catalysed by cysteine-S-conjugate beta-lyase: BN43_10088, BN43_31541.
9) L-Homocysteine => L-Methionine. 5-Methyltetrahydrofolate + L-Homocysteine <=> Tetrahydrofolate + L-Methionine (R00946, EC 2.1.1.13). Catalysed by 5-methyltetrahydrofolate--homocysteine methyltransferase: metH (BN43_31340). Alternatively: 5-Methyltetrahydropteroyltri-L-glutamate + L-Homocysteine <=> Tetrahydropteroyltri-L-glutamate + L-Methionine (R04405, EC 2.1.1.14). Catalysed by 5-methyltetrahydropteroyltriglutamate--homocysteine methyltransferase: metE (BN43_30195).

Reaction sequence 4:
1) 5-Phospho-alpha-D-ribose 1-diphosphate => 1-(5-Phospho-D-ribosyl)-ATP. 1-(5-Phospho-D-ribosyl)-ATP + Diphosphate <=> ATP + 5-Phospho-alpha-D-ribose 1-diphosphate (R01071, EC 2.4.2.17). Catalysed by ATP phosphoribosyltransferase: hisG (BN43_31337).
2) 1-(5-Phospho-D-ribosyl)-ATP => Phosphoribosyl-AMP. 1-(5-Phospho-D-ribosyl)-ATP + H2O <=> Phosphoribosyl-AMP + Diphosphate (R04035, EC 3.6.1.31). Catalysed by phosphoribosyl-ATP pyrophosphohydrolase: hisE (BN43_31338).
3) Phosphoribosyl-AMP => 5-(5-Phospho-D-ribosylaminoformimino)-1-(5-phosphoribosyl)-imidazole-4-carboxamide. Phosphoribosyl-AMP + H2O <=> 5-(5-Phospho-D-ribosylaminoformimino)-1-(5-phosphoribosyl)-imidazole-4-carboxamide (R04037, EC 3.5.4.19). Catalysed by phosphoribosyl-AMP cyclohydrolase: hisI (BN43_30721).
4) 5-(5-Phospho-D-ribosylaminoformimino)-1-(5-phosphoribosyl)-imidazole-4-carboxamide <=> N-(5'-Phospho-D-1'-ribulosylformimino)-5-amino-1-(5''-phospho-D-ribosyl)-4-imidazolecarboxamide (R04640, EC 5.3.1.16). Catalysed by phosphoribosyl isomerase A: hisA (BN43_30718).
5) N-(5'-Phospho-D-1'-ribulosylformimino)-5-amino-1-(5''-phospho-D-ribosyl)-4-imidazolecarboxamide => D-erythro-1-(Imidazol-4-yl)glycerol 3-phosphate. N-(5'-Phospho-D-1'-ribulosylformimino)-5-amino-1-(5''-phospho-D-ribosyl)-4-imidazolecarboxamide + L-Glutamine <=> D-erythro-1-(Imidazol-4-yl)glycerol 3-phosphate + 1-(5'-Phosphoribosyl)-5-amino-4-imidazolecarboxamide + L-Glutamate (R04558, EC 4.3.2.10). Catalysed by imidazole glycerol-phosphate synthase subunit HisF: hisF (BN43_30720); imidazole glycerol-phosphate synthase subunit HisH: hisH (BN43_30717).
6) D-erythro-1-(Imidazol-4-yl)glycerol 3-phosphate => 3-(Imidazol-4-yl)-2-oxopropyl phosphate. D-erythro-1-(Imidazol-4-yl)glycerol 3-phosphate <=> 3-(Imidazol-4-yl)-2-oxopropyl phosphate + H2O (R03457, EC 4.2.1.19). Catalysed by imidazoleglycerol-phosphate dehydratase: hisB (BN43_30716).
7) 3-(Imidazol-4-yl)-2-oxopropyl phosphate => L-Histidinol phosphate. L-Histidinol phosphate + 2-Oxoglutarate <=> 3-(Imidazol-4-yl)-2-oxopropyl phosphate + L-Glutamate (R03243, EC 2.6.1.9). Catalysed by histidinol-phosphate aminotransferase: hisC (BN43_30715), cobC (BN43_31470), pat (BN43_90283).
8) L-Histidinol phosphate => L-Histidinol. L-Histidinol phosphate + H2O <=> L-Histidinol + Orthophosphate (R03013, EC 3.1.3.15). Catalysed by histidinol-phosphatase: BN43_60123.
9) L-Histidinol => L-Histidinal. L-Histidinol + NAD+ <=> L-Histidinal + NADH + H+ (R03012, EC 1.1.1.23). Catalysed by histidinol dehydrogenase: hisD (BN43_30714).
10) L-Histidinal => L-Histidine. L-Histidinal + H2O + NAD+ <=> L-Histidine + NADH + H+ (R01163, EC 1.1.1.23). Catalysed by histidinol dehydrogenase: hisD.

Reaction sequence 5:
1) Glycerone phosphate <=> D-Glyceraldehyde 3-phosphate. D-Glyceraldehyde 3-phosphate <=> Glycerone phosphate (R01015, EC 5.3.1.1). Catalysed by triosephosphate isomerase (TIM): tpi (BN43_30545).
2) D-Glyceraldehyde 3-phosphate <=> 3-Phospho-D-glyceroyl phosphate. D-Glyceraldehyde 3-phosphate + Orthophosphate + NAD+ <=> 3-Phospho-D-glyceroyl phosphate + NADH + H+ (R01061, EC 1.2.1.12). Catalysed by glyceraldehyde 3-phosphate dehydrogenase (phosphorylating): gap (BN43_30543).
3) 3-Phospho-D-glyceroyl phosphate <=> 3-Phospho-D-glycerate. ATP + 3-Phospho-D-glycerate <=> ADP + 3-Phospho-D-glyceroyl phosphate (R01512, EC 2.7.2.3). Catalysed by phosphoglycerate kinase: pgk (BN43_30544).
4) 3-Phospho-D-glycerate <=> 2-Phospho-D-glycerate. 2-Phospho-D-glycerate <=> 3-Phospho-D-glycerate (R01518, EC 5.4.2.11). Catalysed by 2,3-bisphosphoglycerate-dependent phosphoglycerate mutase: gpm (BN43_10531).
5) 2-Phospho-D-glycerate <=> Phosphoenolpyruvate. 2-Phospho-D-glycerate <=> Phosphoenolpyruvate + H2O (R00658, EC 4.2.1.11). Catalysed by enolase 1/2/3: eno (BN43_30051).
6) Phosphoenolpyruvate => Pyruvate. ATP + Pyruvate <=> ADP + Phosphoenolpyruvate (R00200, EC 2.7.1.40). Catalysed by pyruvate kinase: pykA (BN43_30733).

Reaction sequence 6:
1) L-Glutamate => N-Acetyl-L-glutamate. Acetyl-CoA + L-Glutamate <=> CoA + N-Acetyl-L-glutamate (R00259, EC 2.3.1.1). Catalysed by amino-acid N-acetyltransferase: BN43_40431; glutamate N-acetyltransferase / amino-acid N-acetyltransferase: argJ (BN43_30772); N-acetylglutamate synthase: BN43_10462.
2) N-Acetyl-L-glutamate => N-Acetyl-L-glutamate 5-phosphate. ATP + N-Acetyl-L-glutamate <=> ADP + N-Acetyl-L-glutamate 5-phosphate (R02649, EC 2.7.2.8). Catalysed by acetylglutamate kinase: argB (BN43_30773).
3) N-Acetyl-L-glutamate 5-phosphate => N-Acetyl-L-glutamate 5-semialdehyde. N-Acetyl-L-glutamate 5-semialdehyde + Orthophosphate + NADP+ <=> N-Acetyl-L-glutamate 5-phosphate + NADPH + H+ (R03443, EC 1.2.1.38). Catalysed by N-acetyl-gamma-glutamyl-phosphate reductase: argC (BN43_30771).
4) N-Acetyl-L-glutamate 5-semialdehyde => N-Acetylornithine. N-Acetylornithine + 2-Oxoglutarate <=> N-Acetyl-L-glutamate 5-semialdehyde + L-Glutamate (R02283, EC 2.6.1.11). Catalysed by acetylornithine/N-succinyldiaminopimelate aminotransferase: argD.
5) N-Acetylornithine => L-Ornithine. N-Acetylornithine + L-Glutamate <=> L-Ornithine + N-Acetyl-L-glutamate (R02282, EC 2.3.1.35). Catalysed by glutamate N-acetyltransferase / amino-acid N-acetyltransferase: argJ.

Reaction sequence 7:
1) D-Fructose 6-phosphate + D-Glyceraldehyde 3-phosphate <=> D-Erythrose 4-phosphate + D-Xylulose 5-phosphate (R01067, EC 2.2.1.1). Catalysed by transketolase: tkt (BN43_30560).
2) D-Erythrose 4-phosphate + D-Fructose 6-phosphate <=> Sedoheptulose 7-phosphate + D-Glyceraldehyde 3-phosphate. Sedoheptulose 7-phosphate + D-Glyceraldehyde 3-phosphate <=> D-Erythrose 4-phosphate + D-Fructose 6-phosphate (R08575, EC 2.2.1.2). Catalysed by transaldolase: tal (BN43_30559).
3) Sedoheptulose 7-phosphate + D-Glyceraldehyde 3-phosphate <=> D-Ribose 5-phosphate + D-Xylulose 5-phosphate (R01641, EC 2.2.1.1). Catalysed by transketolase: tkt.
4) D-Xylulose 5-phosphate <=> D-Ribulose 5-phosphate. D-Ribulose 5-phosphate <=> D-Xylulose 5-phosphate (R01529, EC 5.1.3.1). Catalysed by ribulose-phosphate 3-epimerase: rpe (BN43_30516).
5) D-Ribulose 5-phosphate <=> D-Ribose 5-phosphate. D-Ribose 5-phosphate <=> D-Ribulose 5-phosphate (R01056, EC 5.3.1.6). Catalysed by ribose 5-phosphate isomerase B: rpiB (BN43_40127).

Reaction sequence 8:
1) 3-Phospho-D-glycerate <=> 3-Phosphonooxypyruvate. 3-Phospho-D-glycerate + NAD+ <=> 3-Phosphonooxypyruvate + NADH + H+ (R01513, EC 1.1.1.95). Catalysed by D-3-phosphoglycerate dehydrogenase / 2-oxoglutarate reductase: serA (BN43_20170), serA (BN43_40705).
2) 3-Phosphonooxypyruvate <=> O-Phospho-L-serine. O-Phospho-L-serine + 2-Oxoglutarate <=> 3-Phosphonooxypyruvate + L-Glutamate (R04173, EC 2.6.1.52). Catalysed by phosphoserine aminotransferase: serC (BN43_20339).
3) O-Phospho-L-serine => L-Serine. O-Phospho-L-serine + H2O <=> L-Serine + Orthophosphate (R00582, EC 3.1.3.3). Catalysed by phosphoserine phosphatase: serB (BN43_60023).

Reaction sequence 9:
1) Oxaloacetate + Acetyl-CoA => Citrate. Citrate + CoA <=> Acetyl-CoA + H2O + Oxaloacetate (R00351, EC 2.3.3.1, 2.3.3.5). Catalysed by citrate synthase: citA (BN43_20346), gltA (BN43_20354), gltA (BN43_30193).
2) Citrate => Isocitrate. Citrate <=> cis-Aconitate + H2O (R01325, EC 4.2.1.3). Catalysed by aconitate hydratase: acnA (BN43_30588). Then: Isocitrate <=> cis-Aconitate + H2O (R01900, EC 4.2.1.3). Catalysed by aconitate hydratase: acnA. Alternatively: Citrate <=> Isocitrate (R01324, EC 4.2.1.3). Catalysed by aconitate hydratase: acnA.
3) Isocitrate => 2-Oxoglutarate. Isocitrate + NADP+ <=> Oxalosuccinate + NADPH + H+ (R01899, EC 1.1.1.42). Catalysed by isocitrate dehydrogenase: icd (BN43_10079), icd (BN43_60362). Then: Oxalosuccinate <=> 2-Oxoglutarate + CO2 (R00268, EC 1.1.1.42). Catalysed by isocitrate dehydrogenase: icd. Alternatively: Isocitrate + NADP+ <=> 2-Oxoglutarate + CO2 + NADPH + H+ (R00267, EC 1.1.1.42). Catalysed by isocitrate dehydrogenase: icd.

Reaction sequence 10:
1) L-Glutamate => L-Glutamyl 5-phosphate. ATP + L-Glutamate <=> ADP + L-Glutamyl 5-phosphate (R00239, EC 2.7.2.11). Catalysed by glutamate 5-kinase: proB (BN43_40099).
2) L-Glutamyl 5-phosphate => L-Glutamate 5-semialdehyde. L-Glutamate 5-semialdehyde + Orthophosphate + NADP+ <=> L-Glutamyl 5-phosphate + NADPH + H+ (R03313, EC 1.2.1.41). Catalysed by glutamate-5-semialdehyde dehydrogenase: proA (BN43_40083).
3) L-Glutamate 5-semialdehyde => (S)-1-Pyrroline-5-carboxylate. L-Glutamate 5-semialdehyde <=> (S)-1-Pyrroline-5-carboxylate + H2O (R03314). Non-enzymatic.
4) (S)-1-Pyrroline-5-carboxylate => L-Proline. L-Proline + NADP+ <=> (S)-1-Pyrroline-5-carboxylate + NADPH + H+ (R01251, EC 1.5.1.2). Catalysed by pyrroline-5-carboxylate reductase: proC (BN43_10543).

Reaction sequence 11:
1) Carbamoyl phosphate + L-Ornithine => L-Citrulline. Carbamoyl phosphate + L-Ornithine <=> Orthophosphate + L-Citrulline (R01398, EC 2.1.3.3). Catalysed by ornithine carbamoyltransferase: argF (BN43_30775).
2) L-Citrulline + L-Aspartate => N-(L-Arginino)succinate. ATP + L-Citrulline + L-Aspartate <=> AMP + Diphosphate + N-(L-Arginino)succinate (R01954, EC 6.3.4.5). Catalysed by argininosuccinate synthase: argG (BN43_30777).
3) N-(L-Arginino)succinate => L-Arginine + Fumarate. N-(L-Arginino)succinate <=> Fumarate + L-Arginine (R01086, EC 4.3.2.1). Catalysed by argininosuccinate lyase: argH (BN43_30778).

Reaction sequence 12:
1) L-Serine => O-Acetyl-L-serine. L-Serine + Acetyl-CoA <=> O-Acetyl-L-serine + CoA (R00586, EC 2.3.1.30). Catalysed by serine O-acetyltransferase: cysE (BN43_31596).
2) O-Acetyl-L-serine + Hydrogen sulfide => L-Cysteine. O-Acetyl-L-serine + Hydrogen sulfide <=> L-Cysteine + Acetate (R00897, EC 2.5.1.47). Catalysed by cysteine synthase: cysK (BN43_31595).

Reaction sequence 13 (genes listed for only part of it):
1) Phosphoenolpyruvate + D-Erythrose 4-phosphate => 2-Dehydro-3-deoxy-D-arabino-heptonate 7-phosphate. Phosphoenolpyruvate + D-Erythrose 4-phosphate + H2O <=> 2-Dehydro-3-deoxy-D-arabino-heptonate 7-phosphate + Orthophosphate (R01826, EC 2.5.1.54). Catalysed by 3-deoxy-7-phosphoheptulonate synthase: aroH (BN43_31410).
2) 2-Dehydro-3-deoxy-D-arabino-heptonate 7-phosphate => 3-Dehydroquinate. 2-Dehydro-3-deoxy-D-arabino-heptonate 7-phosphate <=> 3-Dehydroquinate + Orthophosphate (R03083, EC 4.2.3.4). Catalysed by 3-dehydroquinate synthase: aroB (BN43_40208).
3) 3-Dehydroquinate => 3-Dehydroshikimate. 3-Dehydroquinate <=> 3-Dehydroshikimate + H2O (R03084, EC 4.2.1.10). Catalysed by 3-dehydroquinate dehydratase II: aroD (BN43_40207).
4) 3-Dehydroshikimate => Shikimate. Reaction R02413. No gene is listed for this step.
5) Shikimate => Shikimate 3-phosphate. ATP + Shikimate <=> ADP + Shikimate 3-phosphate (R02412, EC 2.7.1.71). Catalysed by shikimate kinase: aroK (BN43_40209).
6) Shikimate 3-phosphate => 5-O-(1-Carboxyvinyl)-3-phosphoshikimate. Phosphoenolpyruvate + Shikimate 3-phosphate <=> Orthophosphate + 5-O-(1-Carboxyvinyl)-3-phosphoshikimate (R03460, EC 2.5.1.19). Catalysed by 3-phosphoshikimate 1-carboxyvinyltransferase: aroA (BN43_60237).
7) 5-O-(1-Carboxyvinyl)-3-phosphoshikimate => Chorismate. 5-O-(1-Carboxyvinyl)-3-phosphoshikimate <=> Chorismate + Orthophosphate (R01714, EC 4.2.3.5). Catalysed by chorismate synthase: aroF (BN43_40210).

Reaction sequence 14:
1) Chorismate => Anthranilate. Chorismate + Ammonia <=> Anthranilate + Pyruvate + H2O (R00985, EC 4.1.3.27). Catalysed by anthranilate synthase component I: trpE (BN43_30724). Alternatively: Chorismate + L-Glutamine <=> Anthranilate + Pyruvate + L-Glutamate (R00986, EC 4.1.3.27). Catalysed by anthranilate synthase component I: trpE.
2) Anthranilate => N-(5-Phospho-D-ribosyl)anthranilate. N-(5-Phospho-D-ribosyl)anthranilate + Diphosphate <=> Anthranilate + 5-Phospho-alpha-D-ribose 1-diphosphate (R01073, EC 2.4.2.18). Catalysed by anthranilate phosphoribosyltransferase: trpD (BN43_31425).
3) N-(5-Phospho-D-ribosyl)anthranilate <=> 1-(2-Carboxyphenylamino)-1-deoxy-D-ribulose 5-phosphate (R03509, EC 5.3.1.24). Catalysed by phosphoribosyl isomerase A: hisA.
4) 1-(2-Carboxyphenylamino)-1-deoxy-D-ribulose 5-phosphate => Indoleglycerol phosphate. 1-(2-Carboxyphenylamino)-1-deoxy-D-ribulose 5-phosphate <=> Indoleglycerol phosphate + CO2 + H2O (R03508, EC 4.1.1.48). Catalysed by indole-3-glycerol phosphate synthase: trpC (BN43_30726).
5) Indoleglycerol phosphate => L-Tryptophan. L-Serine + Indoleglycerol phosphate <=> L-Tryptophan + D-Glyceraldehyde 3-phosphate + H2O (R02722, EC 4.2.1.20). Catalysed by tryptophan synthase alpha chain: trpA (BN43_30728); tryptophan synthase beta chain: trpB (BN43_30727).

Reaction sequence 15:
1) Chorismate <=> Prephenate (R01715, EC 5.4.99.5). Catalysed by chorismate mutase: BN43_20425, BN43_31027.
2) Prephenate => Phenylpyruvate. Prephenate <=> Phenylpyruvate + H2O + CO2 (R01373, EC 4.2.1.51). Catalysed by prephenate dehydratase: pheA (BN43_90357).
3) Phenylpyruvate => L-Phenylalanine. L-Phenylalanine + 2-Oxoglutarate <=> Phenylpyruvate + L-Glutamate (R00694, EC 2.6.1.9). Catalysed by histidinol-phosphate aminotransferase: hisC, cobC, pat.

Reaction sequence 16:
1) Chorismate => Prephenate. Reaction R01715 (BN43_20425, BN43_31027), as in step 1 of reaction sequence 15.
2) Prephenate => 3-(4-Hydroxyphenyl)pyruvate. Prephenate + NAD+ <=> 3-(4-Hydroxyphenyl)pyruvate + CO2 + NADH + H+ (R01728, EC 1.3.1.12). Catalysed by prephenate dehydrogenase: BN43_90262.
3) 3-(4-Hydroxyphenyl)pyruvate => L-Tyrosine. L-Tyrosine + 2-Oxoglutarate <=> 3-(4-Hydroxyphenyl)pyruvate + L-Glutamate (R00734, EC 2.6.1.9). Catalysed by histidinol-phosphate aminotransferase: hisC, cobC, pat.

Reaction sequence 17 (genes listed for only part of it):
1) Pyruvate => (R)-2-Methylmalate. Reaction R07399. No gene is listed for this step.
2) (R)-2-Methylmalate => 2-Methylmaleate. (R)-2-Methylmalate <=> 2-Methylmaleate + H2O (R03896, EC 4.2.1.35). Catalysed by 3-isopropylmalate/(R)-2-methylmalate dehydratase large subunit: leuC (BN43_40697); 3-isopropylmalate/(R)-2-methylmalate dehydratase small subunit: leuD (BN43_40696).
3) 2-Methylmaleate => D-erythro-3-Methylmalate. 2-Methylmaleate + H2O <=> D-erythro-3-Methylmalate (R03898, EC 4.2.1.35). Catalysed by 3-isopropylmalate/(R)-2-methylmalate dehydratase large subunit: leuC; 3-isopropylmalate/(R)-2-methylmalate dehydratase small subunit: leuD.
4) D-erythro-3-Methylmalate => 2-Oxobutanoate. 2-Oxobutanoate + CO2 + NADH + H+ <=> D-erythro-3-Methylmalate + NAD+ (R00994, EC 1.1.1.85). Catalysed by 3-isopropylmalate dehydrogenase: leuB (BN43_40704).

Reaction sequence 18 (genes listed for only part of it):
1) D-Ribulose 5-phosphate + Formaldehyde <=> D-arabino-Hex-3-ulose 6-phosphate. Reaction R05338. No gene is listed for this step.
2) D-arabino-Hex-3-ulose 6-phosphate <=> D-Fructose 6-phosphate. Reaction R05339. No gene is listed for this step.
3) D-Fructose 6-phosphate <=> D-Fructose 1,6-bisphosphate. ATP + D-Fructose 6-phosphate <=> ADP + D-Fructose 1,6-bisphosphate (R00756, EC 2.7.1.11). Catalysed by 6-phosphofructokinase 2: pfkB (BN43_31214); ATP-dependent phosphofructokinase / diphosphate-dependent phosphofructokinase: pfkA (BN43_40724).
4) D-Fructose 1,6-bisphosphate <=> D-Glyceraldehyde 3-phosphate. D-Fructose 1,6-bisphosphate <=> Glycerone phosphate + D-Glyceraldehyde 3-phosphate (R01068, EC 4.1.2.13). Catalysed by fructose-bisphosphate aldolase, class II: fba (BN43_10396).

Further reactions:
- L-Threonine => 2-Oxobutanoate. L-Threonine <=> 2-Oxobutanoate + Ammonia (R00996, EC 4.3.1.19). Catalysed by threonine dehydratase: ilvA (BN43_30687).
- L-Methionine => S-Adenosyl-L-methionine. Orthophosphate + Diphosphate + S-Adenosyl-L-methionine <=> ATP + L-Methionine + H2O (R00177, EC 2.5.1.6). Catalysed by S-adenosylmethionine synthetase: metK (BN43_30500).
- S-Adenosyl-L-homocysteine => S-Ribosyl-L-homocysteine. S-Adenosyl-L-homocysteine + H2O <=> S-Ribosyl-L-homocysteine + Adenine (R00194, EC 3.2.2.9). Catalysed by adenosylhomocysteine nucleosidase: mtn (BN43_10108).
- O-Phospho-L-homoserine => L-Threonine. O-Phospho-L-homoserine + H2O <=> L-Threonine + Orthophosphate (R01466, EC 4.2.3.1). Catalysed by threonine synthase: thrC (BN43_30383).
- L-Arogenate => L-Phenylalanine. L-Arogenate <=> L-Phenylalanine + H2O + CO2 (R00691, EC 4.2.1.51). Catalysed by prephenate dehydratase: pheA.
- L-Serine + L-Homocysteine => L-Cystathionine. L-Serine + L-Homocysteine <=> L-Cystathionine + H2O (R01290, EC 4.2.1.22). Catalysed by cystathionine beta-synthase: cbs (BN43_30130).
- D-Ribose 5-phosphate => 5-Phospho-alpha-D-ribose 1-diphosphate. ATP + D-Ribose 5-phosphate <=> AMP + 5-Phospho-alpha-D-ribose 1-diphosphate (R01049, EC 2.7.6.1). Catalysed by ribose-phosphate pyrophosphokinase: prsA (BN43_30044).
- Pyruvate => Oxaloacetate. ATP + Pyruvate + HCO3- <=> ADP + Orthophosphate + Oxaloacetate (R00344, EC 6.4.1.1). Catalysed by pyruvate carboxylase: pca (BN43_40676).
- 3-Methyl-2-oxobutanoic acid => alpha-Isopropylmalate. alpha-Isopropylmalate + CoA <=> Acetyl-CoA + 3-Methyl-2-oxobutanoic acid + H2O (R01213, EC 2.3.3.13). Catalysed by 2-isopropylmalate synthase: leuA (BN43_90218).
- alpha-Isopropylmalate => (2R,3S)-3-Isopropylmalate. (2R,3S)-3-Isopropylmalate <=> alpha-Isopropylmalate (R10170, EC 4.2.1.33). Catalysed by 3-isopropylmalate/(R)-2-methylmalate dehydratase large subunit: leuC; 3-isopropylmalate/(R)-2-methylmalate dehydratase small subunit: leuD.
- (2R,3S)-3-Isopropylmalate => 4-Methyl-2-oxopentanoate. (2R,3S)-3-Isopropylmalate + NAD+ <=> 4-Methyl-2-oxopentanoate + CO2 + NADH + H+ (R10052, EC 1.1.1.85). Catalysed by 3-isopropylmalate dehydrogenase: leuB.
- L-Aspartate => L-Asparagine. ATP + L-Aspartate + L-Glutamine + H2O <=> AMP + Diphosphate + L-Asparagine + L-Glutamate (R00578, EC 6.3.5.4). Catalysed by asparagine synthase (glutamine-hydrolysing): asnB (BN43_31434).
- L-Glutamate => L-Glutamine. ATP + L-Glutamate + Ammonia <=> ADP + Orthophosphate + L-Glutamine (R00253, EC 6.3.1.2). Catalysed by glutamine synthetase: glnA (BN43_31020), glnA (BN43_31456), glnA (BN43_31459), glnA (BN43_40554).
- L-Glutamine => L-Glutamate. 2 L-Glutamate + NADP+ <=> L-Glutamine + 2-Oxoglutarate + NADPH + H+ (R00114, EC 1.4.1.13). Catalysed by glutamate synthase (NADPH) large chain: gltB (BN43_90390); glutamate synthase (NADPH) small chain: gltD (BN43_90389).
- Glycine <=> L-Serine. 5,10-Methylenetetrahydrofolate + Glycine + H2O <=> Tetrahydrofolate + L-Serine (R00945, EC 2.1.2.1). Catalysed by glycine hydroxymethyltransferase: glyA (BN43_10083), glyA (BN43_30149).
- L-Serine => Pyruvate. L-Serine <=> Pyruvate + Ammonia (R00220, EC 4.3.1.17, 4.3.1.19). Catalysed by L-serine dehydratase: sdaA (BN43_10082); threonine dehydratase: ilvA.
- 2-Oxoglutarate <=> L-Glutamate. L-Alanine + 2-Oxoglutarate <=> Pyruvate + L-Glutamate (R00258, EC 2.6.1.2). Catalysed by alanine-synthesizing transaminase: aspC (BN43_10372).
- (S)-1-Pyrroline-5-carboxylate => L-Proline. L-Proline + NAD+ <=> (S)-1-Pyrroline-5-carboxylate + NADH + H+ (R01248, EC 1.5.1.2). Catalysed by pyrroline-5-carboxylate reductase: proC.
- O-Phospho-L-serine => L-Cysteine. O-Phospho-L-serine + Hydrogen sulfide <=> L-Cysteine + Orthophosphate (R07274, EC 2.5.1.47). Catalysed by cysteine synthase: cysK.
- L-Histidinol => L-Histidine. L-Histidinol + 2 NAD+ + H2O <=> L-Histidine + 2 NADH + 2 H+ (R01158, EC 1.1.1.23). Catalysed by histidinol dehydrogenase: hisD.
- L-Leucine <=> 4-Methyl-2-oxopentanoate. L-Leucine + 2-Oxoglutarate <=> 4-Methyl-2-oxopentanoate + L-Glutamate (R01090, EC 2.6.1.42). Catalysed by branched-chain amino acid aminotransferase: ilvE.

The pathway described above: Biosynthesis of amino acids - Mycobacterium canettii CIPT 140070008
KEGG pathway mcv01230
Class: Pathway map

This map presents a modular architecture of the biosynthesis pathways of twenty amino acids, which may be viewed as consisting of the core part and its extensions. The core part is the KEGG module for conversion of three-carbon compounds from glyceraldehyde-3P to pyruvate, together with the pathways around serine and glycine. This KEGG module is the most conserved one in the KEGG MODULE database and is found in almost all the completely sequenced genomes. The extensions are the pathways containing the reaction modules RM001, RM033, RM032, and RM002 for biosynthesis of branched-chain amino acids (left) and basic amino acids (bottom), and the pathways for biosynthesis of histidine and aromatic amino acids (top right). It is interesting to note that the so-called essential amino acids that cannot be synthesized in human and other organisms generally appear in these extensions. Furthermore, the bottom extension of basic amino acids appears to be most divergent containing multiple pathways for lysine biosynthesis and multiple gene sets for arginine biosynthesis.

Modules complete in this genome:
- Valine/isoleucine biosynthesis, pyruvate => valine / 2-oxobutanoate => isoleucine (M00019)
- Serine biosynthesis, glycerate-3P => serine (M00020)
- Cysteine biosynthesis, serine => cysteine (M00021)
- Histidine biosynthesis, PRPP => histidine (M00026)
- Ornithine biosynthesis, glutamate => ornithine (M00028)
- Citrate cycle, first carbon oxidation, oxaloacetate => 2-oxoglutarate (M00010)
- Glycolysis, core module involving three-carbon compounds (M00002)
- PRPP biosynthesis, ribose-5P => PRPP (M00005)
- Pentose phosphate pathway, non-oxidative phase, fructose-6P => ribose-5P (M00007)
- Proline biosynthesis, glutamate => proline (M00015)
- Lysine biosynthesis, succinyl-DAP pathway, aspartate => lysine (M00016)
- Methionine biosynthesis, aspartate => homoserine => methionine (M00017)
- Threonine biosynthesis, aspartate => homoserine => threonine (M00018)
- Isoleucine biosynthesis, threonine => 2-oxobutanoate => isoleucine (M00570)
- Leucine biosynthesis, 2-oxoisovalerate => 2-oxoisocaproate (M00432)
- Arginine biosynthesis, ornithine => arginine (M00844)
